One subsystem of AGORA2 Campylobacter coli 202 04, a genome-scale metabolic model of Campylobacter coli 202 04, version 2.01: 4 reactions and 3 genes.

reaction | equation | compartment | EC | gene rule | PMID
biuret amidohydrolase | Biuret + H2O <=> Allophanate + Ammonium | cytosol | - | CCO69_RS03170 or def | -
Biuret amidohydrolase | Biuret + H2O + H+ <=> CO2 + Ammonium + Urea | cytosol | - | def or CCO69_RS03170 | -
4-(Ethylamino)-2-hydroxy-6-(isopropylamino)-1,3,5-triazine ethylaminohydrolase | H2O + H+ + Hydroxyatrazine <=> Ethylamine + N-Isopropylammelide | cytosol | - | FOC43_RS01295 | -
4-(Ethylamino)-2-hydroxy-6-(isopropylamino)-1,3,5-triazine ethylaminohydrolase | 2-Chloro-4-hydroxy-6-amino-1,3,5-triazine + H2O <=> Hydrochloric Acid + Ammelide | cytosol | - | FOC43_RS01295 | -

Subsystem: Atrazine degradation